712118.0 (lanl/friendlyNets): Amino sugar and nucleotide sugar metabolism
Organism: Actinomyces sp. oral taxon 172
12 reactions and 10 genes.
The model file names no subsystems; reactions are grouped by the subsystem or pathway that their identifiers have in BiGG, VMH, KEGG or MetaCyc, so a group may be only a fragment of its pathway.

- N-Acetyl-D-glucosamine 6-phosphate + H2O <=> Acetate + D-Glucosamine phosphate in the cytosol. N-Acetyl-D-glucosamine-6-phosphate amidohydrolase (EC 3.5.1.25), encoded by ERH33276.1.
- H2O + D-Glucosamine phosphate => NH3 + D-fructose-6-phosphate in the cytosol. D-glucosamine-6-phosphate aminohydrolase (ketol isomerizing) (EC 3.5.99.6), encoded by ERH23650.1.
- D-Glucosamine1-phosphate <=> D-Glucosamine phosphate in the cytosol. D-Glucosamine 1-phosphate 1,6-phosphomutase (EC 5.4.2.10), encoded by ERH32816.1.
- N-Acetyl-D-glucosamine 6-phosphate <=> N-Acetylmannosamine 6-phosphate in the cytosol. N-Acetyl-D-glucosamine 6-phosphate 2-epimerase (EC 5.1.3.9), encoded by ERH23381.1.
- NADP + UDP-MurNAc <=> UDP-N-acetylglucosamine enolpyruvate + NADPH + H+ in the cytosol. UDP-N-acetylmuramate:NADP+ oxidoreductase (EC 1.1.1.158, 1.3.1.98), encoded by ERH23379.1.
- Chitobiose + H2O => 2 N-Acetyl-D-glucosamine in the cytosol. chitobiose N-acetylglucosaminohydrolase (EC 3.2.1.52), encoded by ERH24784.1.
- N-Acetyl-D-glucosamine <=> N-Acetyl-D-mannosamine in the cytosol. N-acetyl-D-glucosamine 2-epimerase (EC 2.7.1.59, 5.1.3.8), encoded by ERH23299.1 or ERH32083.1.
- D-Glucosamine1-phosphate + Acetyl-CoA => N-Acetyl-D-glucosamine1-phosphate + CoA + H+ in the cytosol. Acetyl-CoA:D-glucosamine-1-phosphate N-acetyltransferase (EC 2.3.1.157), encoded by ERH24556.1 and ERH24556.1.
- UTP + N-Acetyl-D-glucosamine1-phosphate => PPi + UDP-N-acetylglucosamine in the cytosol. UTP:N-acetyl-alpha-D-glucosamine-1-phosphate uridylyltransferase (EC 2.7.7.23), encoded by ERH24556.1 and ERH24556.1.
- UDP-N-acetylglucosamine + Phosphoenolpyruvate => Phosphate + UDP-N-acetylglucosamine enolpyruvate in the cytosol. Phosphoenolpyruvate:UDP-N-acetyl-D-glucosamine 1-carboxyvinyl-transferase (EC 2.5.1.7), encoded by ERH29702.1.
- UDP-N-acetylglucosamine => UDP-N-acetyl-D-galactosamine in the cytosol. UDP-N-acetyl-D-glucosamine 4-epimerase (EC 5.1.3.2, 5.1.3.7), no gene assigned.
- UDP-N-acetylglucosamine => UDP-N-acetyl-D-mannosamine in the cytosol. UDP-N-acetyl-D-glucosamine 2-epimerase (EC 5.1.3.14), no gene assigned.

Genes: ERH33276.1, ERH23650.1, ERH23381.1, ERH23379.1, ERH29702.1, ERH24784.1, ERH24556.1, ERH23299.1, ERH32083.1, ERH32816.1